One subsystem of AGORA2 Enterococcus faecalis B2593, a genome-scale metabolic model of Enterococcus faecalis B2593, version 2.01: 30 reactions and 36 genes.

reaction | equation | compartment | EC | gene rule | PMID
6-phospho-beta-glucosidase | H2O + Salicin 6-phosphate → 2-(Hydroxymethyl)phenol + D-Glucose 6-phosphate | cytosol | 3.2.1.86 | SA5_RS13800 or SA5_RS18100 or SA5_RS12050 or SA5_RS07375 or SA5_RS07285 or SA5_RS12875 or SA5_RS07280 | -
alpha-D-Glucose 6-phosphate ketol-isomerase | D-Glucose 6-phosphate ⇌ beta-D-glucose 6-phosphate | cytosol | 5.3.1.9 | SA5_RS12900 | -
beta-D-Glucose 6-phosphate ketol-isomerase | beta-D-glucose 6-phosphate ⇌ D-Fructose 6-phosphate | cytosol | 5.3.1.9 | SA5_RS12900 | -
Phosphofructokinase | ATP + D-Fructose 6-phosphate → ADP + D-Fructose 1,6-bisphosphate + H+ | cytosol | 2.7.1.11 | 1157360.3.1353_22.peg | -
Fructose-Bisphosphate Aldolase | D-Fructose 1,6-bisphosphate ⇌ Dihydroxyacetone phosphate + Glyceraldehyde 3-phosphate | cytosol | 4.1.2.13 | 1157360.3.1471_5.peg | -
Triose-Phosphate Isomerase | Dihydroxyacetone phosphate ⇌ Glyceraldehyde 3-phosphate | cytosol | 5.3.1.1 | 1157360.3.2225_45.peg | -
Glyceraldehyde-3-Phosphate Dehydrogenase | Glyceraldehyde 3-phosphate + NAD+ + phosphate ⇌ 3-Phospho-D-glyceroyl phosphate + H+ + NADH | cytosol | 1.2.1.12, 1.2.1.59 | - | -
Phosphoglycerate Kinase | 3-Phospho-D-glycerate + ATP ⇌ 3-Phospho-D-glyceroyl phosphate + ADP | cytosol | 2.7.2.3 | 1157360.3.2226_30.peg | -
Fructose-Bisphosphatase | D-Fructose 1,6-bisphosphate + H2O → D-Fructose 6-phosphate + phosphate | cytosol | 3.1.3.11 | 1157360.3.1794_9.peg | -
Glucose-6-Phosphate Isomerase | D-Glucose 6-phosphate ⇌ D-Fructose 6-phosphate | cytosol | 5.3.1.9 | 1157360.3.1711_27.peg or 1157360.3.1780_27.peg | -
phosphoglucomutase | beta D-Glucose 1-phosphate ⇌ beta-D-glucose 6-phosphate | cytosol | 5.4.2.2 | SA5_RS10565 or SA5_RS05230 | -
Phosphoglucomutase | D-Glucose 1-phosphate ⇌ D-Glucose 6-phosphate | cytosol | 5.4.2.2, 5.4.2.5, 5.4.2.8 | - | -
Salicin 6 phosphate glucohydrolase | H2O + Salicin 6-phosphate → 2-(Hydroxymethyl)phenol + beta-D-glucose 6-phosphate | cytosol | 3.2.1.86 | SA5_RS07285 or SA5_RS07375 or SA5_RS18100 or SA5_RS13800 or SA5_RS12050 or SA5_RS07280 or SA5_RS12875 | -
Arbutin 6-phosphate glucohydrolase | Arbutin 6-phosphate + H2O → D-Glucose 6-phosphate + Hydroquinone | cytosol | 3.2.1.86 | SA5_RS07285 or SA5_RS18100 or SA5_RS13800 or SA5_RS12050 or SA5_RS07375 or SA5_RS12875 or SA5_RS07280 | -
Arbutin 6-phosphate glucohydrolase | Arbutin 6-phosphate + H2O → beta-D-glucose 6-phosphate + Hydroquinone | cytosol | 3.2.1.86 | SA5_RS07280 or SA5_RS12875 or SA5_RS07375 or SA5_RS18100 or SA5_RS13800 or SA5_RS12050 or SA5_RS07285 | -
Acetyl Coenzyme A Synthetase | Acetate + ATP + CoA → Acetyl-CoA + AMP + Diphosphate | cytosol | 6.2.1.1 | - | -
pyruvate dehydrogenase (dihydrolipoamide) reversible | S-Acetyldihydrolipoamide + CoA ⇌ Acetyl-CoA + dihydrolipoamide | cytosol | 2.3.1.12 | SA5_RS12600 | -
pyruvate dehydrogenase (dihydrolipoamide dehydrogenase) | dihydrolipoamide + NAD+ → H+ + lipoamide + NADH | cytosol | 1.8.1.4 | SA5_RS12605 or SA5_RS19870 | -
alcohol dehydrogenase (ethanol) | Ethanol + NAD+ ⇌ Acetaldehyde + H+ + NADH | cytosol | 1.1.1.1, 1.1.1.71 | SA5_RS13935 or SA5_RS14830 or SA5_RS10290 | -
6-phospho-beta-glucosidase | 6-Phospho-beta-D-glucosyl-(1,4)-D-glucose + H2O → D-Glucose 6-phosphate + D-glucose | cytosol | 3.2.1.86 | SA5_RS07285 or SA5_RS13800 or SA5_RS18100 or SA5_RS12050 or SA5_RS07375 or SA5_RS12875 or SA5_RS07280 | -
aldose 1-epimerase (glucose), reversible | beta D-glucose ⇌ D-glucose | cytosol | 5.1.3.3 | SA5_RS10560 or SA5_RS11200 | -
Hexokinase (D-Glucose:ATP) | ATP + D-glucose → ADP + D-Glucose 6-phosphate + H+ | cytosol | 2.7.1.1, 2.7.1.2 | SA5_RS18975 | -
Enolase | D-Glycerate 2-phosphate ⇌ H2O + Phosphoenolpyruvate | cytosol | 4.2.1.11 | 1157360.3.2224_3.peg | -
Pyruvate Kinase | ADP + H+ + Phosphoenolpyruvate → ATP + Pyruvate | cytosol | 2.7.1.40 | 1157360.3.1354_36.peg | -
L-Lactate Dehydrogenase | L-lactate + NAD+ ⇌ H+ + NADH + Pyruvate | cytosol | 1.1.1.27 | SA5_RS07055 or SA5_RS09075 | -
Pyruvate,phosphate dikinase. | ATP + phosphate + Pyruvate → AMP + H+ + Phosphoenolpyruvate + Diphosphate | cytosol | 2.7.9.1 | SA5_RS10900 | -
fructose-1-phosphate kinase | ATP + D-Fructose 1-phosphate → ADP + D-Fructose 1,6-bisphosphate + H+ | cytosol | 2.7.1.56 | (SA5_RS09335 or SA5_RS09455) and (SA5_RS14740 or SA5_RS09335) | -
ATPD-glucose 6-phosphotransferase | ATP + beta D-glucose → ADP + beta-D-glucose 6-phosphate + H+ | cytosol | 2.7.1.1 | SA5_RS18975 | -
Phosphofructokinase | ATP + D-Tagatose 6-phosphate → ADP + H+ + D-Tagatose 1,6-biphosphate | cytosol | 2.7.1.11 | ((SA5_RS14740 or SA5_RS09335) and (SA5_RS09455 or SA5_RS09335)) or SA5_RS11005 | -
Phosphoglycerate Mutase | D-Glycerate 2-phosphate ⇌ 3-Phospho-D-glycerate | cytosol | 5.4.2.1, 5.4.2.11, 5.4.2.12 | 1157360.3.533_33.peg | -

Subsystem: Glycolysis/gluconeogenesis